One subsystem of SRR22360839_bin.3 (ParkinsonLab/Chicken_microbiome), a genome-scale metabolic model of an organism or community that the file does not name: 19 reactions and 1 gene.

1. Succinyl-CoA:acetyl-CoA C-acyltransferase, EC 2.3.1.9, 2.3.1.16
   CoA + 3-Oxoadipyl-CoA → Acetyl-CoA + Succinyl-CoA  (cytosol)
   Genes: k141_100792_1423_263

2. acetyl-CoA:propanoyl-CoA 2-C-acetyltransferase, EC 2.3.1.9, 2.3.1.16
   Acetyl-CoA + Propionyl-CoA ⇌ CoA + 2-Methylacetoacetyl-CoA  (cytosol)
   Genes: k141_100792_1423_263

3. butanoyl-CoA:acetyl-CoA C-butanoyltransferase, EC 2.3.1.9, 2.3.1.16
   Acetyl-CoA + Butyryl-CoA ⇌ CoA + 3-Oxohexanoyl-CoA  (cytosol)
   Genes: k141_100792_1423_263

4. Octanoyl-CoA:acetyl-CoA C-acyltransferase, EC 2.3.1.9, 2.3.1.16
   Acetyl-CoA + Octanoyl-CoA ⇌ CoA + 3-Oxodecanoyl-CoA  (cytosol)
   Genes: k141_100792_1423_263

5. myristoyl-CoA:acetylCoA C-myristoyltransferase, EC 2.3.1.9, 2.3.1.16
   Acetyl-CoA + Myristoyl-CoA ⇌ CoA + 3-Oxopalmitoyl-CoA  (cytosol)
   Genes: k141_100792_1423_263

6. Decanoyl-CoA:acetyl-CoA C-acyltransferase, EC 2.3.1.9, 2.3.1.16
   Acetyl-CoA + Decanoyl-CoA ⇌ CoA + 3-Oxododecanoyl-CoA  (cytosol)
   Genes: k141_100792_1423_263

7. Hexanoyl-CoA:acetyl-CoA C-acyltransferase, EC 2.3.1.9, 2.3.1.16
   Acetyl-CoA + Hexanoyl-CoA ⇌ CoA + 3-Oxooctanoyl-CoA  (cytosol)
   Genes: k141_100792_1423_263

8. rxn03796, EC 2.3.1.9, 2.3.1.16
   CoA + Benzoyl acetyl-CoA ⇌ H+ + Acetyl-CoA + Benzoyl-CoA  (cytosol)
   Genes: k141_100792_1423_263

9. Acyl-CoA:acetyl-CoA C-acyltransferase, EC 2.3.1.9, 2.3.1.16
   Acetyl-CoA + Acyl-CoA ⇌ CoA + 3-Oxoacyl-CoA  (cytosol)
   Genes: k141_100792_1423_263

10. Lauroyl-CoA:acetyl-CoA C-acyltransferase, EC 2.3.1.9, 2.3.1.16
   Acetyl-CoA + Lauroyl-CoA ⇌ CoA + 3-Oxotetradecanoyl-CoA  (cytosol)
   Genes: k141_100792_1423_263

11. rxn07681, EC 2.3.1.9, 2.3.1.16
   Acetyl-CoA + OPC6-CoA ⇌ CoA + 3-Oxo-OPC8-CoA  (cytosol)
   Genes: k141_100792_1423_263

12. rxn07685, EC 2.3.1.9, 2.3.1.16
   Acetyl-CoA + OPC4-CoA ⇌ CoA + 3-Oxo-OPC6-CoA  (cytosol)
   Genes: k141_100792_1423_263

13. rxn07689, EC 2.3.1.9, 2.3.1.16
   Acetyl-CoA + (+)-7-Isojasmonic acid CoA ⇌ CoA + 3-Oxo-OPC4-CoA  (cytosol)
   Genes: k141_100792_1423_263

14. rxn07727, EC 2.3.1.9, 2.3.1.16
   Acetyl-CoA + (4Z,7Z,10Z,13Z,16Z,19Z)-Docosahexaenoyl-CoA ⇌ CoA + (6Z,9Z,12Z,15Z,18Z,21Z)-3-Oxotetracosahexa-6,9,12,15,18,21-enoyl-CoA  (cytosol)
   Genes: k141_100792_1423_263

15. rxn07743, EC 2.3.1.9, 2.3.1.16
   Acetyl-CoA + (4Z,7Z,10Z,13Z,16Z)-Docosapentaenoyl-CoA ⇌ CoA + (6Z,9Z,12Z,15Z,18Z)-3-Oxotetracosapenta-6,9,12,15,18-enoyl-CoA  (cytosol)
   Genes: k141_100792_1423_263

16. 7-methyl-3-oxo-6-octenoyl-CoA:acetyl-CoA C-acyltransferase, EC 2.3.1.9, 2.3.1.16
   CoA + 7-Methyl-3-oxo-6-octenoyl-CoA ⇌ Acetyl-CoA + 5-Methylhex-4-enoyl-CoA  (cytosol)
   Genes: k141_100792_1423_263

17. 3-methylcrotonyl-CoA:acetyl-CoA C-acyltransferase, EC 2.3.1.9, 2.3.1.16
   CoA + 5-Methyl-3-oxo-4-hexenoyl-CoA ⇌ H+ + Acetyl-CoA + Dimethylacryloyl-CoA  (cytosol)
   Genes: k141_100792_1423_263

18. acetyl-CoA C-acyltransferase, putative / 3-ketoacyl-CoA thiolase, putative, EC 2.3.1.9, 2.3.1.16
   CoA + 3alpha,7alpha-Dihydroxy-5beta-24-oxocholestanoyl-CoA → Propionyl-CoA + Chenodeoxyglycocholoyl-CoA  (cytosol)
   Genes: k141_100792_1423_263

19. 3-ketoacyl-CoA thiolase, EC 2.3.1.9, 2.3.1.16
   CoA + 3-Oxostearoyl-CoA → H+ + Acetyl-CoA + Palmitoyl-CoA  (cytosol)
   Genes: k141_100792_1423_263

Subsystem: androstenedione degradation